One subsystem of Model Exported from COBRA Toolbox (emilpaulitz/PCM), a genome-scale metabolic model of Arabidopsis thaliana: 5 reactions and 5 genes.

1. violaxanthin-neoxanthin isomerase (epoxide-opening), EC 5.3.99.9
   Violaxanthin <-> neoxanthin  (chloroplast)
   Rhea 10128, 10129; KEGG R06948; MetaNetX MNXR145778

2. rxn04758, EC 1.14.15.24
   neoxanthin <-> 9'-cis-Neoxanthin  (chloroplast)
   Genes: lcl_NC_053042.1_prot_XP_003592203.1_5068 or lcl_NC_053042.1_prot_XP_039685850.1_5069 or lcl_NC_053047.1_prot_XP_013452221.1_1593
   KEGG R06949; MetaNetX MNXR110672

3. 9'-cis-Neoxanthin:9-cis-epoxycarotenoid dioxygenase, EC 1.13.11.51
   O2, oxygen + 9'-cis-Neoxanthin <-> Xanthoxin + C25-Allenic-apo-aldehyde  (chloroplast)
   Genes: LOC120577706 or LOC25487063
   Rhea 19677, 19678; KEGG R06952; MetaNetX MNXR110675

4. Xanthoxin transporter, precursor for ABA production
   Xanthoxin [chloroplast] -> Xanthoxin [cytosol]
   Note: 10.1073/pnas.2502160122

Boundary reactions, chloroplast, leaves the system: C25-Allenic-apo-aldehyde.

Subsystem: ABA precursors